One subsystem of AGORA2 Salmonella enterica subsp enterica serovar Newport str CVM N18486, a genome-scale metabolic model of Salmonella enterica subsp enterica serovar Newport str CVM N18486, version 2.01: 15 reactions and 22 genes.

- 5-amino-1-(5-phospho-D-ribosyl)imidazole + H2O => 4-Amino-5-hydroxymethyl-2-methylpyrimidine + glycolaldehyde + 0.5 O2 + phosphate in the cytosol. 4-amino-5-hydroxymethyl-2-methylpyrimidine synthetase, encoded by SEEN486_RS07200.
- 4-Amino-5-hydroxymethyl-2-methylpyrimidine + ATP => 4-Amino-2-methyl-5-phosphomethylpyrimidine + ADP + H+ in the cytosol. hydroxymethylpyrimidine kinase (ATP) (EC 2.7.1.49), encoded by SEEN486_RS20180.
- 4-Amino-2-methyl-5-phosphomethylpyrimidine + ATP => 2-Methyl-4-amino-5-hydroxymethylpyrimidine diphosphate + ADP in the cytosol. phosphomethylpyrimidine kinase (EC 2.7.4.7), encoded by 858306.3.1016_18.peg.
- 2-Methyl-4-amino-5-hydroxymethylpyrimidine diphosphate + 4-Methyl-5-(2-phosphoethyl)-thiazole + H+ => Diphosphate + Thiamin monophosphate in the cytosol. thiamine-phosphate diphosphorylase (EC 2.5.1.3), encoded by SEEN486_RS07195.
- H2O + Thiamin monophosphate => phosphate + Thiamin in the cytosol. Thiamin Phosphatase (EC 3.1.3.1, 3.1.3.100, 3.1.3.2), encoded by WP_000840121.1.
- ATP + Thiamin => ADP + H+ + Thiamin monophosphate in the cytosol. thiamine kinase (EC 2.7.1.89), encoded by SEEN486_RS15345 or WP_001257323.1.
- ATP + Thiamin monophosphate => ADP + Thiamine diphosphate in the cytosol. thiamine-phosphate kinase (EC 2.7.4.16), encoded by SEEN486_RS11550 or WP_000752137.1.
- 2-Methyl-4-amino-5-hydroxymethylpyrimidine diphosphate + 4-Methyl-5-[2-(phosphonooxy)ethyl]-1,3-thiazole-2-carboxylate + 2 H+ <=> CO2 + Diphosphate + Thiamin monophosphate in the cytosol. Thiamine-phosphate diphosphorylase, encoded by 858306.3.216_5.peg.
- H2O + Thiamin => 4-Amino-5-hydroxymethyl-2-methylpyrimidine + 4-Methyl-5-(2-hydroxyethyl)-thiazole + H+ in the cytosol. thiaminase (EC 3.5.99.2), encoded by SEEN486_RS12855 or WP_001237059.1.
- 4-Methyl-5-(2-hydroxyethyl)-thiazole + ATP => 4-Methyl-5-(2-phosphoethyl)-thiazole + ADP + H+ in the cytosol. hydroxyethylthiazole kinase (EC 2.7.1.50), encoded by SEEN486_RS20185 or WP_001182158.1.
- 5-amino-1-(5-phospho-D-ribosyl)imidazole + H2O + NAD+ => 4-Amino-2-methyl-5-phosphomethylpyrimidine + 2 Formate + 3 H+ + NADH in the cytosol. 4-amino-2-methyl-5-phosphomethylpyrimidine synthetase, no gene assigned.
- 5-amino-1-(5-phospho-D-ribosyl)imidazole + S-Adenosyl-L-methionine => 4-Amino-2-methyl-5-phosphomethylpyrimidine + carbon monoxide + 5-Deoxyadenosine + Formate + 2 H+ + L-methionine in the cytosol. 4-amino-2-methyl-5-phosphomethylpyrimidine synthetase, encoded by 858306.3.215_16.peg.
- Adenylyl-[ThiS protein] + S-sulfanylcysteine-[IscS protein] + NADPH <=> AMP + HS-[IscS protein] + NADP+ + Thiocarboxy-[ThiS protein] in the cytosol. tRNA uracil 4-sulfurtransferase, encoded by 858306.3.2805_21.peg.
- 1-deoxy-D-xylulose 5-phosphate + Iminoglycine + Thiocarboxy-[ThiS protein] <=> 2-[(2R,5Z)-2-Carboxy-4-methylthiazol-5(2H)-ylidene]ethyl phosphate + 2 H2O + H+ + [ThiS protein] in the cytosol. Thiazole synthase, encoded by 858306.3.219.peg.
- ATP + L-cysteine + 1-deoxy-D-xylulose 5-phosphate + L-tyrosine => 4-Hydroxy-benzyl alcohol + 4-Methyl-5-(2-phosphoethyl)-thiazole + L-alanine + AMP + CO2 + H2O + H+ + Diphosphate in the cytosol. thiazole phosphate synthesis, encoded by SEEN486_RS07190 and unknown genes and WP_000143859.1 and SEEN486_RS07180 and (SEEN486_RS07185 or WP_001166841.1).

Subsystem: Thiamine metabolism